A KEGG organism pathway
Organism: Sphingopyxis sp. PAMC25046 (Prokaryotes > Bacteria > Alphaproteobacteria > Sphingopyxis)
The steps and any description are KEGG's general ones. This genome's genes are matched to them by orthology.

[Genes]
  E5675_01225: uracil-DNA glycosylase [K03648; EC 3.2.2.27]
  E5675_01345: exodeoxyribonuclease III [K01142; EC 3.1.11.2]
  nth (E5675_02235): endonuclease III [K10773; EC 3.2.2.-, 4.2.99.18]
  mutM (E5675_02390): bifunctional DNA-formamidopyrimidine glycosylase/DNA-(apurinic or apyrimidinic site) lyase [K10563; EC 3.2.2.23, 4.2.99.18]
  E5675_04160: DUF4130 domain-containing protein [K21929; EC 3.2.2.27]
  E5675_08270: DNA-3-methyladenine glycosylase 2 family protein [K01247; EC 3.2.2.21]
  E5675_10230: uracil-DNA glycosylase [K21929; EC 3.2.2.27]
  E5675_11215: uracil-DNA glycosylase [K21929; EC 3.2.2.27]
  polA (E5675_14420): DNA polymerase I [K02335; EC 2.7.7.7]
  xth (E5675_15565): exodeoxyribonuclease III [K01142; EC 3.1.11.2]
  xth (E5675_17000): exodeoxyribonuclease III [K01142; EC 3.1.11.2]
  ligA (E5675_18535): NAD-dependent DNA ligase LigA [K01972; EC 6.5.1.2]
  E5675_19220: A/G-specific adenine glycosylase [K03575; EC 3.2.2.31]
  recJ (E5675_20335): single-stranded-DNA-specific exonuclease RecJ [K07462; EC 3.1.-.-]

The pathway described above: Base excision repair - Sphingopyxis sp. PAMC25046
KEGG pathway sphx03410
Class: Genetic Information Processing > Replication and repair

Base excision repair (BER) is the predominant DNA damage repair pathway for the processing of small base lesions, derived from oxidation and alkylation damages. BER is normally defined as DNA repair initiated by lesion-specific DNA glycosylases and completed by either of the two sub-pathways: short-patch BER where only one nucleotide is replaced and long-patch BER where 2-13 nucleotides are replaced. Each sub-pathway of BER relies on the formation of protein complexes that assemble at the site of the DNA lesion and facilitate repair in a coordinated fashion. This process of complex formation appears to provide an increase in specificity and efficiency to the BER pathway, thereby facilitating the maintenance of genome integrity by preventing the accumulation of highly toxic repair intermediates.
